Reactions with no subsystem in Staphylococcus aureus subsp aureus T0131
Subsystem of AGORA2 Staphylococcus aureus subsp aureus T0131, a genome-scale metabolic model of Staphylococcus aureus subsp aureus T0131, version 2.01. It holds 15 reactions and 21 genes.

reaction | equation | compartment | EC | gene rule | PMID
ATP synthase (four protons for one ATP) | ADP [cytosol] + 4 H+ [extracellular space] + phosphate [cytosol] -> ATP [cytosol] + H2O [cytosol] + 3 H+ [cytosol] | several | 3.6.3.14 | SAT0131_RS11265 and SAT0131_RS11270 and unknown genes and SAT0131_RS11285 and SAT0131_RS11275 and unknown gene and SAT0131_RS11280 | -
cytochrome oxidase bd (ubiquinol-8: 2 protons) | 2 H+ [cytosol] + 0.5 O2 [cytosol] + Ubiquinol-8 [cytosol] -> H2O [cytosol] + 2 H+ [extracellular space] + Ubiquinone-8 [cytosol] | several | 1.10.3.14 | 1006543.3.1042.peg or 1006543.3.1043_19.peg | -
hydrogenase (ubiquinone-8: 2 protons) | Hydrogen [cytosol] + 2 H+ [cytosol] + Ubiquinone-8 [cytosol] -> 2 H+ [extracellular space] + Ubiquinol-8 [cytosol] | several | 1.12.99.6 | unknown genes and SAT0131_RS05510 | -
NADH dehydrogenase (ubiquinone-8 ) | H+ + NADH + Ubiquinone-8 -> NAD+ + Ubiquinol-8 | cytosol | 1.6.5.3 | (SAT0131_RS04745 or SAT0131_RS04730) or SAT0131_RS02325 | -
Nitrate reductase (Ubiquinol-8) | 2 H+ [cytosol] + Nitrate [cytosol] + Ubiquinol-8 [cytosol] -> H2O [cytosol] + 2 H+ [extracellular space] + Nitrite [cytosol] + Ubiquinone-8 [cytosol] | several | 1.7.99.4 | 1006543.3.2380_3.peg or 1006543.3.2381_4.peg or 1006543.3.2382_2.peg or 1006543.3.2383_1.peg | -
nitrite Reductase (NADH) | 5 H+ + 3 NADH + Nitrite -> 2 H2O + 3 NAD+ + Ammonium | cytosol | 1.7.1.15 | 1006543.3.2385_52.peg or 1006543.3.2386_49.peg | -
Nitrite reductase (NADP) | 5 H+ + 3 NADPH + Nitrite -> 2 H2O + 3 NADP+ + Ammonium | cytosol | 1.7.1.4 | 1006543.3.2385_52.peg or 1006543.3.2386_49.peg | -
Cytochrome oxidase, proton pump (Menaquinol) | 4 H+ [cytosol] + Menaquinol 8 [cytosol] + 0.5 O2 [cytosol] -> H2O [cytosol] + 4 H+ [extracellular space] + Menaquinone 8 [cytosol] | several | 1.10.3.12 | 1006543.3.1015_10.peg or 1006543.3.1016_9.peg or 1006543.3.1017_11.peg or 1006543.3.1018_12.peg | -
NADH dehydrogenase (menaquinone-8 & 0 protons) | H+ + Menaquinone 8 + NADH -> Menaquinol 8 + NAD+ | cytosol | 1.6.5.3 | (SAT0131_RS04745 or SAT0131_RS04730) or SAT0131_RS02325 | -
cytochrome oxidase bd (menaquinol-8: 2 protons) | 2 H+ [cytosol] + Menaquinol 8 [cytosol] + 0.5 O2 [cytosol] -> H2O [cytosol] + 2 H+ [extracellular space] + Menaquinone 8 [cytosol] | several | 1.10.3.12 | 1006543.3.1042.peg or 1006543.3.1043_19.peg | -
bio1 | 0.0079397 10-Formyltetrahydrofolate + 0.0079397 2-Demethylmenaquinone 8 + 0.0079397 5-Methyltetrahydrofolate + 0.0079397 acyl carrier protein + 0.0018061 Peptidoglycan polymer (n subunits) + 0.0079397 Adenosylcobalamin + 0.0018061 Anteisoheptadecanoyllipoteichoic acid (n=24), linked, unsubstituted + 0.0018061 Anteisoheptadecanoyllipoteichoic acid (n=24), linked, N-acetyl-D-glucosamine + 0.0018061 Anteisoheptadecanoyllipoteichoic acid (n=24), linked, D-alanine substituted + 0.0018061 Anteisoheptadecanoyllipoteichoic acid (n=24), linked, glucose substituted + 0.26756 L-alanine + 0.0079397 S-Adenosyl-L-methionine + 0.1934 L-arginine + 0.14833 L-asparagine + 0.14833 L-aspartate + 41.2914 ATP + 0.0079397 calcium(2+) + 0.0079397 Chloride + 0.0085871 cardiolipin (tetraoctadecanoyl, n-C18:0) + 0.0085871 cardiolipin (14-methyl-hexadecanoyl, anteiso-C17) + 0.0085871 cardiolipin (15-methyl-hexadecanoyl, iso-C17) + 0.0079397 CoA + 0.0079397 Co2+ + 0.026124 CTP + 0.0079397 Cu2+ + 0.056954 L-cysteine + 0.018062 dATP + 0.008816 dCTP + 0.008816 dGTP + DNA replication + 0.018062 dTTP + 0.0079397 FAD + 0.0079397 Fe2+ + 0.0079397 Fe3+ + 0.261 L-glutamine + 0.261 L-glutamate + 0.40933 Glycine + 0.0018061 glycerol teichoic acid (n=45), linked, unsubstituted + 0.0018061 glycerol teichoic acid (n=45), linked, D-ala substituted + 0.0018061 glycerol teichoic acid (n=45), linked, glucose substituted + 0.0079397 Reduced glutathione + 0.042403 GTP + 41.257 H+ + 0.081948 L-histidine + 0.0018061 Isoheptadecanoyllipoteichoic acid (n=24), linked, unsubstituted + 0.0018061 Isoheptadecanoyllipoteichoic acid (n=24), linked, N-acetyl-D-glucosamine + 0.0018061 Isoheptadecanoyllipoteichoic acid (n=24), linked, D-alanine substituted + 0.0018061 Isoheptadecanoyllipoteichoic acid (n=24), linked, glucose substituted + 0.27043 L-isoleucine + 0.0079397 potassium + 0.34746 L-leucine + 0.3237 L-lysine + 0.1135 L-methionine + 0.0079397 magnesium + 0.0079397 Mn2+ + 0.0079397 Menaquinone 8 + 0.0079397 NAD+ + 0.0079397 NADP+ + 0.0085871 phosphatidylethanolamine (dioctadecanoyl, n-C18:0) + 0.0085871 Phosphatidylethanolamine (14-methyl-hexadecanoyl, anteiso-C17) + 0.0085871 Phosphatidylethanolamine (15-methyl-hexadecanoyl, iso-C17) + 0.0085871 Phosphatidylglycerol (dioctadecanoyl, n-C18:0) + 0.0085871 Phosphatidylglycerol (14-methyl-hexadecanoyl, anteiso-C17) + 0.0085871 Phosphatidylglycerol (15-methyl-hexadecanoyl, iso-C17) + 0.17619 L-phenylalanine + 0.0079397 Protoheme + 0.16103 L-proline + Protein biosynthesis + 0.0079397 Putrescine + 0.0079397 Pyridoxal 5-phosphate + 0.0079397 Ubiquinone-8 + 0.0079397 Riboflavin + RNA transcription + 0.21675 L-serine + 0.0079397 Siroheme + 0.0079397 sulfate + 0.0079397 Spermidine + 0.0018061 Stearoyllipoteichoic acid (n=24), linked, unsubstituted + 0.0018061 Stearoyllipoteichoic acid (n=24), linked, N-acetyl-D-glucosamine + 0.0018061 Stearoyllipoteichoic acid (n=24), linked, D-alanine substituted + 0.0018061 Stearoyllipoteichoic acid (n=24), linked, glucose substituted + 0.0018061 minor teichoic acid (acetylgalactosamine glucose phosphate, n=30) + 0.001806 teichuronic acid (GlcA + GalNac, 45 repeating unit) + 0.0079397 5,6,7,8-Tetrahydrofolate + 0.0079397 Thiamine diphosphate + 0.18684 L-threonine + 0.054496 L-tryptophan + 0.11104 L-tyrosine + 0.0018061 Undecaprenyl diphosphate + 0.001806 UDP-D-glucuronate + 0.028225 UTP + 0.30772 L-valine + 0.0079397 Zinc -> 0.0072242 Peptidoglycan polymer (n-1 subunits) + 41.257 ADP + 0.0079397 apoprotein + Produced biomass + 0.0079397 Cobinamide + 0.0079397 5,6-Dimethylbenzimidazole + 45.354 H2O + 41.2491 phosphate + 0.1849 Diphosphate | cytosol | - | - | -
Nitrate reductase (Menaquinol-8) | 2 H+ [cytosol] + Menaquinol 8 [cytosol] + Nitrate [cytosol] -> H2O [cytosol] + 2 H+ [extracellular space] + Menaquinone 8 [cytosol] + Nitrite [cytosol] | several | 1.7.99.4 | 1006543.3.2380_3.peg or 1006543.3.2381_4.peg or 1006543.3.2382_2.peg or 1006543.3.2383_1.peg | -
Trimethylamine N-oxide reductase (menaquinol 8) | H+ + Menaquinol 8 + Trimethylamine N-oxide -> H2O + Menaquinone 8 + trimethylamine | cytosol | 1.6.6.9 | - | -
NADH dehydrogenase (demethylmenaquinone-8 & 0 protons) | 2-Demethylmenaquinone 8 + H+ + NADH -> 2-Demethylmenaquinol 8 + NAD+ | cytosol | 1.6.5.3 | (SAT0131_RS04745 or SAT0131_RS04730) or SAT0131_RS02325 | -
Trimethylamine N-oxide reductase (demethylmenaquinol 8) | 2-Demethylmenaquinol 8 + H+ + Trimethylamine N-oxide -> 2-Demethylmenaquinone 8 + H2O + trimethylamine | cytosol | 1.6.6.9 | - | -